Lactobacillus agilis strain UMNLA4 (Tjmoutinho/Lactobacillus): Fatty acid elongation
Organism: Ligilactobacillus agilis
7 reactions and 2 genes.
The model file names no subsystems; reactions are grouped by the subsystem or pathway that their identifiers have in BiGG, VMH, KEGG or MetaCyc, so a group may be only a fragment of its pathway.

- Acetyl-CoA + Hexanoyl-CoA <=> CoA + 3-Oxooctanoyl-CoA in the cytosol. Hexanoyl-CoA:acetyl-CoA C-acyltransferase (EC 2.3.1.16), encoded by 1601_._13_._peg_._487.
- Acetyl-CoA + Octanoyl-CoA <=> CoA + 3-Oxodecanoyl-CoA in the cytosol. Octanoyl-CoA:acetyl-CoA C-acyltransferase (EC 2.3.1.16), encoded by 1601_._13_._peg_._487.
- Acetyl-CoA + Myristoyl-CoA <=> CoA + 3-Oxopalmitoyl-CoA in the cytosol. myristoyl-CoA:acetylCoA C-myristoyltransferase (EC 2.3.1.155, 2.3.1.16), encoded by 1601_._13_._peg_._487.
- Acetyl-CoA + Decanoyl-CoA <=> CoA + 3-Oxododecanoyl-CoA in the cytosol. Decanoyl-CoA:acetyl-CoA C-acyltransferase (EC 2.3.1.16), encoded by 1601_._13_._peg_._487.
- H2O + Palmitoyl-CoA <=> CoA + H+ + Palmitate in the cytosol. Palmitoyl-CoA hydrolase (EC 3.1.2.2, 3.1.2.22), encoded by 1601_._13_._peg_._1873.
- Acetyl-CoA + Butyryl-CoA <=> CoA + 3-Oxohexanoyl-CoA in the cytosol. butanoyl-CoA:acetyl-CoA C-butanoyltransferase (EC 2.3.1.16, 2.3.1.9), encoded by 1601_._13_._peg_._487 or 1601_._13_._peg_._487.
- Acetyl-CoA + Lauroyl-CoA <=> CoA + 3-Oxotetradecanoyl-CoA in the cytosol. Lauroyl-CoA:acetyl-CoA C-acyltransferase (EC 2.3.1.16), encoded by 1601_._13_._peg_._487.